Cysteine and methionine metabolism in Clostridium perfringens (strain 13 / Type A)
Subsystem of Path2Models BMID000000140635, a genome-scale metabolic model of Clostridium perfringens (strain 13 / Type A). It holds 22 reactions and 21 genes.
The model assigns no subsystems; reactions are grouped by the KEGG pathway of their KEGG reaction, so a group may be only a fragment of its pathway. Arrows are two-way because the pipeline did not curate directions.

1. ATP:L-aspartate 4-phosphotransferase, EC 2.7.2.4
   ATP + L-aspartate(1-) <=> 4-phosphonato-L-aspartic acid(2-) + ADP  (intracellular)
   Genes: CPE1678

2. L-Aspartate-4-semialdehyde:NADP+ oxidoreductase (phosphorylating), EC 1.2.1.11
   H(+) + 4-phosphonato-L-aspartic acid(2-) + NADPH <=> L-aspartate 4-semialdehyde + NADP(+) + phosphate  (intracellular)
   Genes: CPE1904

3. Methylthioadenosine methylthioribohydrolase, EC 3.2.2.16, 3.2.2.9
   adenine + 5-S-methyl-5-thio-alpha-D-ribofuranose <=> 5'-S-methyl-5'-thioadenosine + H2O  (intracellular)
   Genes: CPE0056 or CPE1050

4. S-adenosylmethioninamine:putrescine 3-aminopropyltransferase, EC 2.5.1.16
   H(+) + spermidine(3+) + 5'-S-methyl-5'-thioadenosine <=> putrescine + S-adenosylmethioninaminium  (intracellular)
   Genes: CPE0550

5. S-adenosyl-L-methionine carboxy-lyase [(5-deoxy-5-adenosyl)(3-aminopropyl)methylsulfonium-forming], EC 4.1.1.50
   H(+) + S-adenosyl-L-methionine <=> CO(2) + S-adenosylmethioninaminium  (intracellular)
   Genes: CPE0548

6. S-adenosylmethioninamine:spermidine 3-aminopropyltransferase, EC 2.5.1.16, 2.5.1.22
   H(+) + 5'-S-methyl-5'-thioadenosine + spermine(4+) <=> spermidine(3+) + S-adenosylmethioninaminium  (intracellular)
   Genes: CPE0550

7. L-cystathionine L-homocysteine-lyase (deaminating; pyruvate-forming), EC 4.4.1.8
   H2O + L-cystathionine dizwitterion <=> homocysteine zwitterion + NH4(+) + pyruvate  (intracellular)
   Genes: CPE0176

8. S-(5-deoxy-D-ribos-5-yl)-L-homocysteine homocysteine-lyase [(4S)-4,5-dihydroxypentan-2,3-dione-forming], EC 4.4.1.21
   homocysteine zwitterion + (S)-4,5-dihydroxypentane-2,3-dione <=> S-(5-deoxy-D-ribos-5-yl)-L-homocysteine zwitterion  (intracellular)
   Genes: CPE0178

9. S-Adenosyl-L-homocysteine homocysteinylribohydrolase, EC 3.2.2.9
   adenine + S-(5-deoxy-D-ribos-5-yl)-L-homocysteine zwitterion <=> S-adenosyl-L-homocysteine + H2O  (intracellular)
   Genes: CPE0056 or CPE1050

10. L-Cystine L-Cysteine-lyase (deaminating), EC 4.4.1.1, 4.4.1.8
   H2O + L-cystine zwitterion <=> NH4(+) + pyruvate + 3-disulfanyl-L-alanine zwitterion  (intracellular)
   Genes: CPE0176

11. L-Cysteine hydrogen-sulfide-lyase (deaminating; pyruvate-forming), EC 4.1.99.1, 4.4.1.1, 4.4.1.8
   H2O + L-cysteine zwitterion <=> H(+) + NH4(+) + pyruvate + hydrogen sulfide  (intracellular)
   Genes: CPE0176

12. O3-acetyl-L-serine:hydrogen-sulfide 2-amino-2-carboxyethyltransferase, EC 2.5.1.47, 2.5.1.49, 2.5.1.65, 4.2.99.8
   acetate + L-cysteine zwitterion <=> O-acetyl-L-serine zwitterion + hydrogen sulfide  (intracellular)
   Genes: CPE0177 or CPE1322

13. acetyl-CoA:L-serine O-acetyltransferase, EC 2.3.1.30
   CoA + O-acetyl-L-serine zwitterion <=> acetyl-CoA(4-) + L-serine  (intracellular)
   Genes: CPE1321

14. L-Serine hydro-lyase, EC 4.3.1.17
   2-aminoacrylic acid + H2O <=> L-serine  (intracellular)
   Genes: CPE0988 or CPE0989 or CPE2623 or CPE2624

15. 3-Mercaptopyruvate:cyanide sulfurtransferase, EC 2.8.1.2
   pyruvate + trioxidosulfanidosulfate(1-) <=> 3-mercaptopyruvate + HSO(3)(-)  (intracellular)
   Genes: CPE1052

16. L-cysteine:2-oxoglutarate aminotransferase, EC 2.6.1.1
   2-oxoglutarate + L-cysteine zwitterion <=> 3-mercaptopyruvate + glutamate(1-)  (intracellular)
   Genes: CPE1670

17. 3-Mercaptolactate:NAD+ oxidoreductase, EC 1.1.1.27
   H(+) + NADH(2-) + 3-mercaptopyruvate <=> NAD(+) + 3-Mercaptolactate  (intracellular)
   Genes: CPE0103

18. L-Cysteine:2-oxoglutarate aminotransferase, EC 2.6.1.1, 2.6.1.3
   2-oxoglutarate + L-cysteine zwitterion <=> 3-mercaptopyruvate + L-glutamate  (intracellular)
   Genes: CPE1670

19. L-cysteate:2-oxoglutarate aminotransferase, EC 2.6.1.1
   2-oxoglutarate + L-cysteate(1-) <=> 3-sulfonatopyruvate(2-) + L-glutamate  (intracellular)
   Genes: CPE1670

20. 3-sulfino-L-alanine:2-oxoglutarate aminotransferase, EC 2.6.1.-, 2.6.1.1
   2-oxoglutarate + 3-sulfino-L-alanine <=> 3-sulfinyl-pyruvate + L-glutamate  (intracellular)
   Genes: CPE1670

21. ATP:L-methionine S-adenosyltransferase, EC 2.5.1.6
   H2O + ATP + L-methionine zwitterion <=> diphosphate(3-) + S-adenosyl-L-methionine + phosphate  (intracellular)
   Genes: CPE2177

22. 3-Sulfino-L-alanine 4-carboxy-lyase, EC 4.1.1.12
   H(+) + 3-sulfino-L-alanine <=> L-alanine zwitterion + sulfur dioxide  (intracellular)
   Genes: CPE0341 or CPE1001